One subsystem of M4_S151.asm1 (Gibbons-Lab/2023_cdiff_venturelli), a genome-scale metabolic model of an organism or community that the file does not name: 5 reactions and 1 gene.
The model file names no subsystems; reactions are grouped by the subsystem or pathway that their identifiers have in BiGG, VMH, KEGG or MetaCyc, so a group may be only a fragment of its pathway.

reaction | equation | compartment | EC | gene rule | PMID
4 hydroxyphenylacetate 3 monooxygenase FADH2 | 4-Hydroxyphenylacetate + Flavin adenine dinucleotide reduced + O2 => 3-4-Dihydroxyphenylacetate + Flavin adenine dinucleotide oxidized + H2O | cytosol | 1.14.14.9 | - | -
3 4 dihydroxyphenylacetate 2 3 dioxygenase | 3-4-Dihydroxyphenylacetate + O2 => 2-Hydroxy-5-carboxymethylmuconate-Semialdehyde + H+ | cytosol | 1.13.11.15 | - | -
4 carboxy 2 hydroxymuconate 6 semialdehyde dehydrogenase | 2-Hydroxy-5-carboxymethylmuconate-Semialdehyde + H2O + Nicotinamide adenine dinucleotide => 5-Carboxymethyl-2-hydroxymuconate + 2 H+ + Nicotinamide adenine dinucleotide - reduced | cytosol | 1.1.1.312, 1.2.1.60 | - | -
5 carboxymethyl 2 hydroxymuconate delta isomerase | 5-Carboxymethyl-2-hydroxymuconate => 5-Carboxy-2-oxohept-3-enedioate | cytosol | 5.3.3.10 | - | -
5 carboxy 2 oxohept 3 enedioate decarboxylation | 5-Carboxy-2-oxohept-3-enedioate + H+ => 2-Hydroxyhepta-2-4-dienedioate + CO2 | cytosol | - | M4_S151_k141_21_216 | -

Subsystem: 4 hydroxyphenylacetate catabolism